# Liver carboxylesterase 1 (gene CES1, UniProt P23141, HMDBP00497, locus 16q22.2); also called ACAT, Acyl-coenzyme A:cholesterol acyltransferase, Brain carboxylesterase hBr1, Cocaine carboxylesterase, Egasyn, HMSE, Monocyte/macrophage serine esterase, REH, Retinyl ester hydrolase, Serine esterase 1, TGH, Triacylglycerol hydrolase, Carboxylesterase 1, Methylumbelliferyl-acetate deacetylase 1, CE-1, hCE-1 (part 23 of 28)

Organism: Homo sapiens

## Associated metabolites
TG(20:3n6/22:5(4Z,7Z,10Z,13Z,16Z)/22:4(7Z,10Z,13Z,16Z)); TG(20:3n6/22:5(4Z,7Z,10Z,13Z,16Z)/22:5(4Z,7Z,10Z,13Z,16Z)); TG(20:3n6/22:5(4Z,7Z,10Z,13Z,16Z)/18:3(9Z,12Z,15Z)); TG(20:3n6/22:5(4Z,7Z,10Z,13Z,16Z)/18:4(6Z,9Z,12Z,15Z)); TG(20:3n6/22:5(4Z,7Z,10Z,13Z,16Z)/20:4(8Z,11Z,14Z,17Z)); TG(20:3n6/22:5(4Z,7Z,10Z,13Z,16Z)/20:5(5Z,8Z,11Z,14Z,17Z)); TG(20:3n6/22:5(4Z,7Z,10Z,13Z,16Z)/22:5(7Z,10Z,13Z,16Z,19Z)); TG(20:3n6/22:5(4Z,7Z,10Z,13Z,16Z)/22:6(4Z,7Z,10Z,13Z,16Z,19Z)); TG(20:3n6/22:5(4Z,7Z,10Z,13Z,16Z)/O-18:0); TG(20:3n6/18:3(9Z,12Z,15Z)/20:3n6); TG(20:3n6/18:3(9Z,12Z,15Z)/20:4(5Z,8Z,11Z,14Z)); TG(20:3n6/18:3(9Z,12Z,15Z)/22:2(13Z,16Z)); TG(20:3n6/18:3(9Z,12Z,15Z)/22:4(7Z,10Z,13Z,16Z)); TG(20:3n6/18:3(9Z,12Z,15Z)/22:5(4Z,7Z,10Z,13Z,16Z)); TG(20:3n6/18:3(9Z,12Z,15Z)/18:3(9Z,12Z,15Z)); TG(20:3n6/18:3(9Z,12Z,15Z)/18:4(6Z,9Z,12Z,15Z)); TG(20:3n6/18:3(9Z,12Z,15Z)/20:4(8Z,11Z,14Z,17Z)); TG(20:3n6/18:3(9Z,12Z,15Z)/20:5(5Z,8Z,11Z,14Z,17Z)); TG(20:3n6/18:3(9Z,12Z,15Z)/22:5(7Z,10Z,13Z,16Z,19Z)); TG(20:3n6/18:3(9Z,12Z,15Z)/22:6(4Z,7Z,10Z,13Z,16Z,19Z)); TG(20:3n6/18:3(9Z,12Z,15Z)/O-18:0); TG(20:3n6/18:4(6Z,9Z,12Z,15Z)/20:3n6); TG(20:3n6/18:4(6Z,9Z,12Z,15Z)/20:4(5Z,8Z,11Z,14Z)); TG(20:3n6/18:4(6Z,9Z,12Z,15Z)/22:2(13Z,16Z)); TG(20:3n6/18:4(6Z,9Z,12Z,15Z)/22:4(7Z,10Z,13Z,16Z)); TG(20:3n6/18:4(6Z,9Z,12Z,15Z)/22:5(4Z,7Z,10Z,13Z,16Z)); TG(20:3n6/18:4(6Z,9Z,12Z,15Z)/18:3(9Z,12Z,15Z)); TG(20:3n6/18:4(6Z,9Z,12Z,15Z)/18:4(6Z,9Z,12Z,15Z)); TG(20:3n6/18:4(6Z,9Z,12Z,15Z)/20:4(8Z,11Z,14Z,17Z)); TG(20:3n6/18:4(6Z,9Z,12Z,15Z)/20:5(5Z,8Z,11Z,14Z,17Z)); TG(20:3n6/18:4(6Z,9Z,12Z,15Z)/22:5(7Z,10Z,13Z,16Z,19Z)); TG(20:3n6/18:4(6Z,9Z,12Z,15Z)/22:6(4Z,7Z,10Z,13Z,16Z,19Z)); TG(20:3n6/18:4(6Z,9Z,12Z,15Z)/O-18:0); TG(20:3n6/20:4(8Z,11Z,14Z,17Z)/20:3n6); TG(20:3n6/20:4(8Z,11Z,14Z,17Z)/20:4(5Z,8Z,11Z,14Z)); TG(20:3n6/20:4(8Z,11Z,14Z,17Z)/22:2(13Z,16Z)); TG(20:3n6/20:4(8Z,11Z,14Z,17Z)/22:4(7Z,10Z,13Z,16Z)); TG(20:3n6/20:4(8Z,11Z,14Z,17Z)/22:5(4Z,7Z,10Z,13Z,16Z)); TG(20:3n6/20:4(8Z,11Z,14Z,17Z)/18:3(9Z,12Z,15Z)); TG(20:3n6/20:4(8Z,11Z,14Z,17Z)/18:4(6Z,9Z,12Z,15Z)); TG(20:3n6/20:4(8Z,11Z,14Z,17Z)/20:4(8Z,11Z,14Z,17Z)); TG(20:3n6/20:4(8Z,11Z,14Z,17Z)/20:5(5Z,8Z,11Z,14Z,17Z)); TG(20:3n6/20:4(8Z,11Z,14Z,17Z)/22:5(7Z,10Z,13Z,16Z,19Z)); TG(20:3n6/20:4(8Z,11Z,14Z,17Z)/22:6(4Z,7Z,10Z,13Z,16Z,19Z)); TG(20:3n6/20:4(8Z,11Z,14Z,17Z)/O-18:0); TG(20:3n6/20:5(5Z,8Z,11Z,14Z,17Z)/20:3n6); TG(20:3n6/20:5(5Z,8Z,11Z,14Z,17Z)/20:4(5Z,8Z,11Z,14Z)); TG(20:3n6/20:5(5Z,8Z,11Z,14Z,17Z)/22:2(13Z,16Z)); TG(20:3n6/20:5(5Z,8Z,11Z,14Z,17Z)/22:4(7Z,10Z,13Z,16Z)); TG(20:3n6/20:5(5Z,8Z,11Z,14Z,17Z)/22:5(4Z,7Z,10Z,13Z,16Z)); TG(20:3n6/20:5(5Z,8Z,11Z,14Z,17Z)/18:3(9Z,12Z,15Z)); TG(20:3n6/20:5(5Z,8Z,11Z,14Z,17Z)/18:4(6Z,9Z,12Z,15Z)); TG(20:3n6/20:5(5Z,8Z,11Z,14Z,17Z)/20:4(8Z,11Z,14Z,17Z)); TG(20:3n6/20:5(5Z,8Z,11Z,14Z,17Z)/20:5(5Z,8Z,11Z,14Z,17Z)); TG(20:3n6/20:5(5Z,8Z,11Z,14Z,17Z)/22:5(7Z,10Z,13Z,16Z,19Z)); TG(20:3n6/20:5(5Z,8Z,11Z,14Z,17Z)/22:6(4Z,7Z,10Z,13Z,16Z,19Z)); TG(20:3n6/20:5(5Z,8Z,11Z,14Z,17Z)/O-18:0); TG(20:3n6/22:5(7Z,10Z,13Z,16Z,19Z)/20:3n6); TG(20:3n6/22:5(7Z,10Z,13Z,16Z,19Z)/20:4(5Z,8Z,11Z,14Z)); TG(20:3n6/22:5(7Z,10Z,13Z,16Z,19Z)/22:2(13Z,16Z)); TG(20:3n6/22:5(7Z,10Z,13Z,16Z,19Z)/22:4(7Z,10Z,13Z,16Z)); TG(20:3n6/22:5(7Z,10Z,13Z,16Z,19Z)/22:5(4Z,7Z,10Z,13Z,16Z)); TG(20:3n6/22:5(7Z,10Z,13Z,16Z,19Z)/18:3(9Z,12Z,15Z)); TG(20:3n6/22:5(7Z,10Z,13Z,16Z,19Z)/18:4(6Z,9Z,12Z,15Z)); TG(20:3n6/22:5(7Z,10Z,13Z,16Z,19Z)/20:4(8Z,11Z,14Z,17Z)); TG(20:3n6/22:5(7Z,10Z,13Z,16Z,19Z)/20:5(5Z,8Z,11Z,14Z,17Z)); TG(20:3n6/22:5(7Z,10Z,13Z,16Z,19Z)/22:5(7Z,10Z,13Z,16Z,19Z)); TG(20:3n6/22:5(7Z,10Z,13Z,16Z,19Z)/22:6(4Z,7Z,10Z,13Z,16Z,19Z)); TG(20:3n6/22:5(7Z,10Z,13Z,16Z,19Z)/O-18:0); TG(20:3n6/22:6(4Z,7Z,10Z,13Z,16Z,19Z)/20:3n6); TG(20:3n6/22:6(4Z,7Z,10Z,13Z,16Z,19Z)/20:4(5Z,8Z,11Z,14Z)); TG(20:3n6/22:6(4Z,7Z,10Z,13Z,16Z,19Z)/22:2(13Z,16Z)); TG(20:3n6/22:6(4Z,7Z,10Z,13Z,16Z,19Z)/22:4(7Z,10Z,13Z,16Z)); TG(20:3n6/22:6(4Z,7Z,10Z,13Z,16Z,19Z)/22:5(4Z,7Z,10Z,13Z,16Z)); TG(20:3n6/22:6(4Z,7Z,10Z,13Z,16Z,19Z)/18:3(9Z,12Z,15Z)); TG(20:3n6/22:6(4Z,7Z,10Z,13Z,16Z,19Z)/18:4(6Z,9Z,12Z,15Z)); TG(20:3n6/22:6(4Z,7Z,10Z,13Z,16Z,19Z)/20:4(8Z,11Z,14Z,17Z)); TG(20:3n6/22:6(4Z,7Z,10Z,13Z,16Z,19Z)/20:5(5Z,8Z,11Z,14Z,17Z)); TG(20:3n6/22:6(4Z,7Z,10Z,13Z,16Z,19Z)/22:5(7Z,10Z,13Z,16Z,19Z)); TG(20:3n6/22:6(4Z,7Z,10Z,13Z,16Z,19Z)/22:6(4Z,7Z,10Z,13Z,16Z,19Z)); TG(20:3n6/22:6(4Z,7Z,10Z,13Z,16Z,19Z)/O-18:0); TG(20:3n6/O-18:0/20:3n6); TG(20:3n6/O-18:0/20:4(5Z,8Z,11Z,14Z)); TG(20:3n6/O-18:0/22:2(13Z,16Z)); TG(20:3n6/O-18:0/22:4(7Z,10Z,13Z,16Z)); TG(20:3n6/O-18:0/22:5(4Z,7Z,10Z,13Z,16Z)); TG(20:3n6/O-18:0/18:3(9Z,12Z,15Z)); TG(20:3n6/O-18:0/18:4(6Z,9Z,12Z,15Z)); TG(20:3n6/O-18:0/20:4(8Z,11Z,14Z,17Z)); TG(20:3n6/O-18:0/20:5(5Z,8Z,11Z,14Z,17Z)); TG(20:3n6/O-18:0/22:5(7Z,10Z,13Z,16Z,19Z)); TG(20:3n6/O-18:0/22:6(4Z,7Z,10Z,13Z,16Z,19Z)); TG(20:4(5Z,8Z,11Z,14Z)/14:0/22:2(13Z,16Z)); TG(20:4(5Z,8Z,11Z,14Z)/14:0/22:4(7Z,10Z,13Z,16Z)); TG(20:4(5Z,8Z,11Z,14Z)/14:0/22:5(4Z,7Z,10Z,13Z,16Z)); TG(20:4(5Z,8Z,11Z,14Z)/14:0/18:4(6Z,9Z,12Z,15Z)); TG(20:4(5Z,8Z,11Z,14Z)/14:0/20:4(8Z,11Z,14Z,17Z)); TG(20:4(5Z,8Z,11Z,14Z)/14:0/20:5(5Z,8Z,11Z,14Z,17Z)); TG(20:4(5Z,8Z,11Z,14Z)/14:0/22:5(7Z,10Z,13Z,16Z,19Z)); TG(20:4(5Z,8Z,11Z,14Z)/14:0/22:6(4Z,7Z,10Z,13Z,16Z,19Z)); TG(20:4(5Z,8Z,11Z,14Z)/14:0/O-18:0); TG(20:4(5Z,8Z,11Z,14Z)/15:0/20:4(5Z,8Z,11Z,14Z)); TG(20:4(5Z,8Z,11Z,14Z)/15:0/22:2(13Z,16Z)); TG(20:4(5Z,8Z,11Z,14Z)/15:0/22:4(7Z,10Z,13Z,16Z)); TG(20:4(5Z,8Z,11Z,14Z)/15:0/22:5(4Z,7Z,10Z,13Z,16Z)); TG(20:4(5Z,8Z,11Z,14Z)/15:0/18:3(9Z,12Z,15Z)); TG(20:4(5Z,8Z,11Z,14Z)/15:0/18:4(6Z,9Z,12Z,15Z)); TG(20:4(5Z,8Z,11Z,14Z)/15:0/20:4(8Z,11Z,14Z,17Z)); TG(20:4(5Z,8Z,11Z,14Z)/15:0/20:5(5Z,8Z,11Z,14Z,17Z)); TG(20:4(5Z,8Z,11Z,14Z)/15:0/22:5(7Z,10Z,13Z,16Z,19Z)); TG(20:4(5Z,8Z,11Z,14Z)/15:0/22:6(4Z,7Z,10Z,13Z,16Z,19Z)); TG(20:4(5Z,8Z,11Z,14Z)/15:0/O-18:0); TG(20:4(5Z,8Z,11Z,14Z)/16:0/20:4(5Z,8Z,11Z,14Z)); TG(20:4(5Z,8Z,11Z,14Z)/16:0/22:2(13Z,16Z)); TG(20:4(5Z,8Z,11Z,14Z)/16:0/22:4(7Z,10Z,13Z,16Z)); TG(20:4(5Z,8Z,11Z,14Z)/16:0/22:5(4Z,7Z,10Z,13Z,16Z)); TG(20:4(5Z,8Z,11Z,14Z)/16:0/18:4(6Z,9Z,12Z,15Z)); TG(20:4(5Z,8Z,11Z,14Z)/16:0/20:4(8Z,11Z,14Z,17Z)); TG(20:4(5Z,8Z,11Z,14Z)/16:0/20:5(5Z,8Z,11Z,14Z,17Z)); TG(20:4(5Z,8Z,11Z,14Z)/16:0/22:5(7Z,10Z,13Z,16Z,19Z)); TG(20:4(5Z,8Z,11Z,14Z)/16:0/O-18:0); TG(20:4(5Z,8Z,11Z,14Z)/18:0/20:4(5Z,8Z,11Z,14Z)); TG(20:4(5Z,8Z,11Z,14Z)/18:0/22:2(13Z,16Z)); TG(20:4(5Z,8Z,11Z,14Z)/18:0/22:4(7Z,10Z,13Z,16Z)); TG(20:4(5Z,8Z,11Z,14Z)/18:0/22:5(4Z,7Z,10Z,13Z,16Z)); TG(20:4(5Z,8Z,11Z,14Z)/18:0/18:4(6Z,9Z,12Z,15Z)); TG(20:4(5Z,8Z,11Z,14Z)/18:0/20:4(8Z,11Z,14Z,17Z)); TG(20:4(5Z,8Z,11Z,14Z)/18:0/20:5(5Z,8Z,11Z,14Z,17Z)); TG(20:4(5Z,8Z,11Z,14Z)/18:0/22:5(7Z,10Z,13Z,16Z,19Z)); TG(20:4(5Z,8Z,11Z,14Z)/18:0/22:6(4Z,7Z,10Z,13Z,16Z,19Z)); TG(20:4(5Z,8Z,11Z,14Z)/18:0/O-18:0); TG(20:4(5Z,8Z,11Z,14Z)/20:0/20:4(5Z,8Z,11Z,14Z)); TG(20:4(5Z,8Z,11Z,14Z)/20:0/22:2(13Z,16Z)); TG(20:4(5Z,8Z,11Z,14Z)/20:0/22:4(7Z,10Z,13Z,16Z)); TG(20:4(5Z,8Z,11Z,14Z)/20:0/22:5(4Z,7Z,10Z,13Z,16Z)); TG(20:4(5Z,8Z,11Z,14Z)/20:0/18:3(9Z,12Z,15Z)); TG(20:4(5Z,8Z,11Z,14Z)/20:0/18:4(6Z,9Z,12Z,15Z)); TG(20:4(5Z,8Z,11Z,14Z)/20:0/20:4(8Z,11Z,14Z,17Z)); TG(20:4(5Z,8Z,11Z,14Z)/20:0/20:5(5Z,8Z,11Z,14Z,17Z)); TG(20:4(5Z,8Z,11Z,14Z)/20:0/22:5(7Z,10Z,13Z,16Z,19Z)); TG(20:4(5Z,8Z,11Z,14Z)/20:0/22:6(4Z,7Z,10Z,13Z,16Z,19Z)); TG(20:4(5Z,8Z,11Z,14Z)/20:0/O-18:0); TG(20:4(5Z,8Z,11Z,14Z)/22:0/20:4(5Z,8Z,11Z,14Z)); TG(20:4(5Z,8Z,11Z,14Z)/22:0/22:2(13Z,16Z)); TG(20:4(5Z,8Z,11Z,14Z)/22:0/22:4(7Z,10Z,13Z,16Z)); TG(20:4(5Z,8Z,11Z,14Z)/22:0/22:5(4Z,7Z,10Z,13Z,16Z)); TG(20:4(5Z,8Z,11Z,14Z)/22:0/18:3(9Z,12Z,15Z)); TG(20:4(5Z,8Z,11Z,14Z)/22:0/18:4(6Z,9Z,12Z,15Z)); TG(20:4(5Z,8Z,11Z,14Z)/22:0/20:4(8Z,11Z,14Z,17Z)); TG(20:4(5Z,8Z,11Z,14Z)/22:0/20:5(5Z,8Z,11Z,14Z,17Z)); TG(20:4(5Z,8Z,11Z,14Z)/22:0/22:5(7Z,10Z,13Z,16Z,19Z)); TG(20:4(5Z,8Z,11Z,14Z)/22:0/22:6(4Z,7Z,10Z,13Z,16Z,19Z)); TG(20:4(5Z,8Z,11Z,14Z)/22:0/O-18:0); TG(20:4(5Z,8Z,11Z,14Z)/24:0/20:4(5Z,8Z,11Z,14Z)); TG(20:4(5Z,8Z,11Z,14Z)/24:0/22:2(13Z,16Z)); TG(20:4(5Z,8Z,11Z,14Z)/24:0/22:4(7Z,10Z,13Z,16Z)); TG(20:4(5Z,8Z,11Z,14Z)/24:0/22:5(4Z,7Z,10Z,13Z,16Z)); TG(20:4(5Z,8Z,11Z,14Z)/24:0/18:3(9Z,12Z,15Z)); TG(20:4(5Z,8Z,11Z,14Z)/24:0/18:4(6Z,9Z,12Z,15Z)); TG(20:4(5Z,8Z,11Z,14Z)/24:0/20:4(8Z,11Z,14Z,17Z)); TG(20:4(5Z,8Z,11Z,14Z)/24:0/20:5(5Z,8Z,11Z,14Z,17Z)); TG(20:4(5Z,8Z,11Z,14Z)/24:0/22:5(7Z,10Z,13Z,16Z,19Z)); TG(20:4(5Z,8Z,11Z,14Z)/24:0/22:6(4Z,7Z,10Z,13Z,16Z,19Z)); TG(20:4(5Z,8Z,11Z,14Z)/24:0/O-18:0); TG(20:4(5Z,8Z,11Z,14Z)/14:1(9Z)/20:4(5Z,8Z,11Z,14Z)); TG(20:4(5Z,8Z,11Z,14Z)/14:1(9Z)/22:2(13Z,16Z)); TG(20:4(5Z,8Z,11Z,14Z)/14:1(9Z)/22:4(7Z,10Z,13Z,16Z)); TG(20:4(5Z,8Z,11Z,14Z)/14:1(9Z)/22:5(4Z,7Z,10Z,13Z,16Z)); TG(20:4(5Z,8Z,11Z,14Z)/14:1(9Z)/18:3(9Z,12Z,15Z)); TG(20:4(5Z,8Z,11Z,14Z)/14:1(9Z)/18:4(6Z,9Z,12Z,15Z)); TG(20:4(5Z,8Z,11Z,14Z)/14:1(9Z)/20:4(8Z,11Z,14Z,17Z)); TG(20:4(5Z,8Z,11Z,14Z)/14:1(9Z)/20:5(5Z,8Z,11Z,14Z,17Z)); TG(20:4(5Z,8Z,11Z,14Z)/14:1(9Z)/22:5(7Z,10Z,13Z,16Z,19Z)); TG(20:4(5Z,8Z,11Z,14Z)/14:1(9Z)/22:6(4Z,7Z,10Z,13Z,16Z,19Z)); TG(20:4(5Z,8Z,11Z,14Z)/14:1(9Z)/O-18:0); TG(20:4(5Z,8Z,11Z,14Z)/16:1(9Z)/20:4(5Z,8Z,11Z,14Z)); TG(20:4(5Z,8Z,11Z,14Z)/16:1(9Z)/22:2(13Z,16Z)); TG(20:4(5Z,8Z,11Z,14Z)/16:1(9Z)/22:4(7Z,10Z,13Z,16Z)); TG(20:4(5Z,8Z,11Z,14Z)/16:1(9Z)/22:5(4Z,7Z,10Z,13Z,16Z)); TG(20:4(5Z,8Z,11Z,14Z)/16:1(9Z)/18:3(9Z,12Z,15Z)); TG(20:4(5Z,8Z,11Z,14Z)/16:1(9Z)/18:4(6Z,9Z,12Z,15Z)); TG(20:4(5Z,8Z,11Z,14Z)/16:1(9Z)/20:4(8Z,11Z,14Z,17Z)); TG(20:4(5Z,8Z,11Z,14Z)/16:1(9Z)/20:5(5Z,8Z,11Z,14Z,17Z)); TG(20:4(5Z,8Z,11Z,14Z)/16:1(9Z)/22:5(7Z,10Z,13Z,16Z,19Z)); TG(20:4(5Z,8Z,11Z,14Z)/16:1(9Z)/22:6(4Z,7Z,10Z,13Z,16Z,19Z)); TG(20:4(5Z,8Z,11Z,14Z)/16:1(9Z)/O-18:0); TG(20:4(5Z,8Z,11Z,14Z)/18:1(11Z)/22:2(13Z,16Z)); TG(20:4(5Z,8Z,11Z,14Z)/18:1(11Z)/22:4(7Z,10Z,13Z,16Z)); TG(20:4(5Z,8Z,11Z,14Z)/18:1(11Z)/22:5(4Z,7Z,10Z,13Z,16Z)); TG(20:4(5Z,8Z,11Z,14Z)/18:1(11Z)/18:3(9Z,12Z,15Z)); TG(20:4(5Z,8Z,11Z,14Z)/18:1(11Z)/18:4(6Z,9Z,12Z,15Z)); TG(20:4(5Z,8Z,11Z,14Z)/18:1(11Z)/20:4(8Z,11Z,14Z,17Z)); TG(20:4(5Z,8Z,11Z,14Z)/18:1(11Z)/20:5(5Z,8Z,11Z,14Z,17Z)); TG(20:4(5Z,8Z,11Z,14Z)/18:1(11Z)/22:5(7Z,10Z,13Z,16Z,19Z)); TG(20:4(5Z,8Z,11Z,14Z)/18:1(11Z)/22:6(4Z,7Z,10Z,13Z,16Z,19Z)); TG(20:4(5Z,8Z,11Z,14Z)/18:1(11Z)/O-18:0); TG(20:4(5Z,8Z,11Z,14Z)/18:1(9Z)/20:4(5Z,8Z,11Z,14Z)); TG(20:4(5Z,8Z,11Z,14Z)/18:1(9Z)/22:2(13Z,16Z)); TG(20:4(5Z,8Z,11Z,14Z)/18:1(9Z)/22:4(7Z,10Z,13Z,16Z)); TG(20:4(5Z,8Z,11Z,14Z)/18:1(9Z)/22:5(4Z,7Z,10Z,13Z,16Z)); TG(20:4(5Z,8Z,11Z,14Z)/18:1(9Z)/18:4(6Z,9Z,12Z,15Z)); TG(20:4(5Z,8Z,11Z,14Z)/18:1(9Z)/20:4(8Z,11Z,14Z,17Z)); TG(20:4(5Z,8Z,11Z,14Z)/18:1(9Z)/O-18:0); TG(20:4(5Z,8Z,11Z,14Z)/20:1(11Z)/20:4(5Z,8Z,11Z,14Z)); TG(20:4(5Z,8Z,11Z,14Z)/20:1(11Z)/22:2(13Z,16Z)); TG(20:4(5Z,8Z,11Z,14Z)/20:1(11Z)/22:4(7Z,10Z,13Z,16Z)); TG(20:4(5Z,8Z,11Z,14Z)/20:1(11Z)/22:5(4Z,7Z,10Z,13Z,16Z)); TG(20:4(5Z,8Z,11Z,14Z)/20:1(11Z)/18:3(9Z,12Z,15Z)); TG(20:4(5Z,8Z,11Z,14Z)/20:1(11Z)/18:4(6Z,9Z,12Z,15Z)); TG(20:4(5Z,8Z,11Z,14Z)/20:1(11Z)/20:4(8Z,11Z,14Z,17Z)); TG(20:4(5Z,8Z,11Z,14Z)/20:1(11Z)/20:5(5Z,8Z,11Z,14Z,17Z)); TG(20:4(5Z,8Z,11Z,14Z)/20:1(11Z)/22:5(7Z,10Z,13Z,16Z,19Z)); TG(20:4(5Z,8Z,11Z,14Z)/20:1(11Z)/22:6(4Z,7Z,10Z,13Z,16Z,19Z)); TG(20:4(5Z,8Z,11Z,14Z)/20:1(11Z)/O-18:0); TG(20:4(5Z,8Z,11Z,14Z)/20:3(5Z,8Z,11Z)/20:4(5Z,8Z,11Z,14Z)); TG(20:4(5Z,8Z,11Z,14Z)/20:3(5Z,8Z,11Z)/22:2(13Z,16Z)); TG(20:4(5Z,8Z,11Z,14Z)/20:3(5Z,8Z,11Z)/22:4(7Z,10Z,13Z,16Z)); TG(20:4(5Z,8Z,11Z,14Z)/20:3(5Z,8Z,11Z)/22:5(4Z,7Z,10Z,13Z,16Z)); TG(20:4(5Z,8Z,11Z,14Z)/20:3(5Z,8Z,11Z)/18:3(9Z,12Z,15Z)); TG(20:4(5Z,8Z,11Z,14Z)/20:3(5Z,8Z,11Z)/18:4(6Z,9Z,12Z,15Z)); TG(20:4(5Z,8Z,11Z,14Z)/20:3(5Z,8Z,11Z)/20:4(8Z,11Z,14Z,17Z)); TG(20:4(5Z,8Z,11Z,14Z)/20:3(5Z,8Z,11Z)/20:5(5Z,8Z,11Z,14Z,17Z)); TG(20:4(5Z,8Z,11Z,14Z)/20:3(5Z,8Z,11Z)/22:5(7Z,10Z,13Z,16Z,19Z)); TG(20:4(5Z,8Z,11Z,14Z)/20:3(5Z,8Z,11Z)/22:6(4Z,7Z,10Z,13Z,16Z,19Z)); TG(20:4(5Z,8Z,11Z,14Z)/20:3(5Z,8Z,11Z)/O-18:0); TG(20:4(5Z,8Z,11Z,14Z)/22:1(13Z)/20:4(5Z,8Z,11Z,14Z)); TG(20:4(5Z,8Z,11Z,14Z)/22:1(13Z)/22:2(13Z,16Z)); TG(20:4(5Z,8Z,11Z,14Z)/22:1(13Z)/22:4(7Z,10Z,13Z,16Z)); TG(20:4(5Z,8Z,11Z,14Z)/22:1(13Z)/22:5(4Z,7Z,10Z,13Z,16Z)); TG(20:4(5Z,8Z,11Z,14Z)/22:1(13Z)/18:3(9Z,12Z,15Z)); TG(20:4(5Z,8Z,11Z,14Z)/22:1(13Z)/18:4(6Z,9Z,12Z,15Z)); TG(20:4(5Z,8Z,11Z,14Z)/22:1(13Z)/20:4(8Z,11Z,14Z,17Z)); TG(20:4(5Z,8Z,11Z,14Z)/22:1(13Z)/20:5(5Z,8Z,11Z,14Z,17Z)); TG(20:4(5Z,8Z,11Z,14Z)/22:1(13Z)/22:5(7Z,10Z,13Z,16Z,19Z)); TG(20:4(5Z,8Z,11Z,14Z)/22:1(13Z)/22:6(4Z,7Z,10Z,13Z,16Z,19Z)); TG(20:4(5Z,8Z,11Z,14Z)/22:1(13Z)/O-18:0); TG(20:4(5Z,8Z,11Z,14Z)/24:1(15Z)/20:4(5Z,8Z,11Z,14Z)); TG(20:4(5Z,8Z,11Z,14Z)/24:1(15Z)/22:2(13Z,16Z)); TG(20:4(5Z,8Z,11Z,14Z)/24:1(15Z)/22:4(7Z,10Z,13Z,16Z)); TG(20:4(5Z,8Z,11Z,14Z)/24:1(15Z)/22:5(4Z,7Z,10Z,13Z,16Z)); TG(20:4(5Z,8Z,11Z,14Z)/24:1(15Z)/18:3(9Z,12Z,15Z)); TG(20:4(5Z,8Z,11Z,14Z)/24:1(15Z)/18:4(6Z,9Z,12Z,15Z)); TG(20:4(5Z,8Z,11Z,14Z)/24:1(15Z)/20:4(8Z,11Z,14Z,17Z)); TG(20:4(5Z,8Z,11Z,14Z)/24:1(15Z)/20:5(5Z,8Z,11Z,14Z,17Z)); TG(20:4(5Z,8Z,11Z,14Z)/24:1(15Z)/22:5(7Z,10Z,13Z,16Z,19Z)); TG(20:4(5Z,8Z,11Z,14Z)/24:1(15Z)/22:6(4Z,7Z,10Z,13Z,16Z,19Z)); TG(20:4(5Z,8Z,11Z,14Z)/24:1(15Z)/O-18:0); TG(20:4(5Z,8Z,11Z,14Z)/18:2(9Z,12Z)/20:4(5Z,8Z,11Z,14Z)); TG(20:4(5Z,8Z,11Z,14Z)/18:2(9Z,12Z)/22:2(13Z,16Z)); TG(20:4(5Z,8Z,11Z,14Z)/18:2(9Z,12Z)/22:4(7Z,10Z,13Z,16Z)); TG(20:4(5Z,8Z,11Z,14Z)/18:2(9Z,12Z)/22:5(4Z,7Z,10Z,13Z,16Z)); TG(20:4(5Z,8Z,11Z,14Z)/18:2(9Z,12Z)/18:4(6Z,9Z,12Z,15Z)); TG(20:4(5Z,8Z,11Z,14Z)/18:2(9Z,12Z)/20:4(8Z,11Z,14Z,17Z)); TG(20:4(5Z,8Z,11Z,14Z)/18:2(9Z,12Z)/O-18:0); TG(20:4(5Z,8Z,11Z,14Z)/18:3(6Z,9Z,12Z)/20:4(5Z,8Z,11Z,14Z)); TG(20:4(5Z,8Z,11Z,14Z)/18:3(6Z,9Z,12Z)/22:2(13Z,16Z)); TG(20:4(5Z,8Z,11Z,14Z)/18:3(6Z,9Z,12Z)/22:4(7Z,10Z,13Z,16Z)); TG(20:4(5Z,8Z,11Z,14Z)/18:3(6Z,9Z,12Z)/22:5(4Z,7Z,10Z,13Z,16Z)); TG(20:4(5Z,8Z,11Z,14Z)/18:3(6Z,9Z,12Z)/18:3(9Z,12Z,15Z)); TG(20:4(5Z,8Z,11Z,14Z)/18:3(6Z,9Z,12Z)/18:4(6Z,9Z,12Z,15Z)); TG(20:4(5Z,8Z,11Z,14Z)/18:3(6Z,9Z,12Z)/20:4(8Z,11Z,14Z,17Z)); TG(20:4(5Z,8Z,11Z,14Z)/18:3(6Z,9Z,12Z)/20:5(5Z,8Z,11Z,14Z,17Z)); TG(20:4(5Z,8Z,11Z,14Z)/18:3(6Z,9Z,12Z)/22:5(7Z,10Z,13Z,16Z,19Z)); TG(20:4(5Z,8Z,11Z,14Z)/18:3(6Z,9Z,12Z)/22:6(4Z,7Z,10Z,13Z,16Z,19Z)); TG(20:4(5Z,8Z,11Z,14Z)/18:3(6Z,9Z,12Z)/O-18:0); TG(20:4(5Z,8Z,11Z,14Z)/20:2n6/20:4(5Z,8Z,11Z,14Z)); TG(20:4(5Z,8Z,11Z,14Z)/20:2n6/22:2(13Z,16Z)); TG(20:4(5Z,8Z,11Z,14Z)/20:2n6/22:4(7Z,10Z,13Z,16Z)); TG(20:4(5Z,8Z,11Z,14Z)/20:2n6/22:5(4Z,7Z,10Z,13Z,16Z)); TG(20:4(5Z,8Z,11Z,14Z)/20:2n6/18:3(9Z,12Z,15Z)); TG(20:4(5Z,8Z,11Z,14Z)/20:2n6/18:4(6Z,9Z,12Z,15Z)); TG(20:4(5Z,8Z,11Z,14Z)/20:2n6/20:4(8Z,11Z,14Z,17Z)); TG(20:4(5Z,8Z,11Z,14Z)/20:2n6/20:5(5Z,8Z,11Z,14Z,17Z)); TG(20:4(5Z,8Z,11Z,14Z)/20:2n6/22:5(7Z,10Z,13Z,16Z,19Z)); TG(20:4(5Z,8Z,11Z,14Z)/20:2n6/22:6(4Z,7Z,10Z,13Z,16Z,19Z)); TG(20:4(5Z,8Z,11Z,14Z)/20:2n6/O-18:0); TG(20:4(5Z,8Z,11Z,14Z)/20:3n6/20:4(5Z,8Z,11Z,14Z)); TG(20:4(5Z,8Z,11Z,14Z)/20:3n6/22:2(13Z,16Z)); TG(20:4(5Z,8Z,11Z,14Z)/20:3n6/22:4(7Z,10Z,13Z,16Z)); TG(20:4(5Z,8Z,11Z,14Z)/20:3n6/22:5(4Z,7Z,10Z,13Z,16Z)); TG(20:4(5Z,8Z,11Z,14Z)/20:3n6/18:3(9Z,12Z,15Z)); TG(20:4(5Z,8Z,11Z,14Z)/20:3n6/18:4(6Z,9Z,12Z,15Z)); TG(20:4(5Z,8Z,11Z,14Z)/20:3n6/20:4(8Z,11Z,14Z,17Z)); TG(20:4(5Z,8Z,11Z,14Z)/20:3n6/20:5(5Z,8Z,11Z,14Z,17Z)); TG(20:4(5Z,8Z,11Z,14Z)/20:3n6/22:5(7Z,10Z,13Z,16Z,19Z)); TG(20:4(5Z,8Z,11Z,14Z)/20:3n6/22:6(4Z,7Z,10Z,13Z,16Z,19Z)); TG(20:4(5Z,8Z,11Z,14Z)/20:3n6/O-18:0); TG(20:4(5Z,8Z,11Z,14Z)/20:4(5Z,8Z,11Z,14Z)/22:2(13Z,16Z)); TG(20:4(5Z,8Z,11Z,14Z)/20:4(5Z,8Z,11Z,14Z)/22:4(7Z,10Z,13Z,16Z)); TG(20:4(5Z,8Z,11Z,14Z)/20:4(5Z,8Z,11Z,14Z)/22:5(4Z,7Z,10Z,13Z,16Z)); TG(20:4(5Z,8Z,11Z,14Z)/20:4(5Z,8Z,11Z,14Z)/18:4(6Z,9Z,12Z,15Z)); TG(20:4(5Z,8Z,11Z,14Z)/20:4(5Z,8Z,11Z,14Z)/20:4(8Z,11Z,14Z,17Z)); TG(20:4(5Z,8Z,11Z,14Z)/20:4(5Z,8Z,11Z,14Z)/20:5(5Z,8Z,11Z,14Z,17Z)); TG(20:4(5Z,8Z,11Z,14Z)/20:4(5Z,8Z,11Z,14Z)/22:5(7Z,10Z,13Z,16Z,19Z)); TG(20:4(5Z,8Z,11Z,14Z)/20:4(5Z,8Z,11Z,14Z)/O-18:0); TG(20:4(5Z,8Z,11Z,14Z)/22:2(13Z,16Z)/20:4(5Z,8Z,11Z,14Z)); TG(20:4(5Z,8Z,11Z,14Z)/22:2(13Z,16Z)/22:2(13Z,16Z)); TG(20:4(5Z,8Z,11Z,14Z)/22:2(13Z,16Z)/22:4(7Z,10Z,13Z,16Z)); TG(20:4(5Z,8Z,11Z,14Z)/22:2(13Z,16Z)/22:5(4Z,7Z,10Z,13Z,16Z)); TG(20:4(5Z,8Z,11Z,14Z)/22:2(13Z,16Z)/18:3(9Z,12Z,15Z)); TG(20:4(5Z,8Z,11Z,14Z)/22:2(13Z,16Z)/18:4(6Z,9Z,12Z,15Z)); TG(20:4(5Z,8Z,11Z,14Z)/22:2(13Z,16Z)/20:4(8Z,11Z,14Z,17Z)); TG(20:4(5Z,8Z,11Z,14Z)/22:2(13Z,16Z)/20:5(5Z,8Z,11Z,14Z,17Z)); TG(20:4(5Z,8Z,11Z,14Z)/22:2(13Z,16Z)/22:5(7Z,10Z,13Z,16Z,19Z)); TG(20:4(5Z,8Z,11Z,14Z)/22:2(13Z,16Z)/22:6(4Z,7Z,10Z,13Z,16Z,19Z)); TG(20:4(5Z,8Z,11Z,14Z)/22:2(13Z,16Z)/O-18:0); TG(20:4(5Z,8Z,11Z,14Z)/22:4(7Z,10Z,13Z,16Z)/20:4(5Z,8Z,11Z,14Z)); TG(20:4(5Z,8Z,11Z,14Z)/22:4(7Z,10Z,13Z,16Z)/22:2(13Z,16Z)); TG(20:4(5Z,8Z,11Z,14Z)/22:4(7Z,10Z,13Z,16Z)/22:4(7Z,10Z,13Z,16Z)); TG(20:4(5Z,8Z,11Z,14Z)/22:4(7Z,10Z,13Z,16Z)/22:5(4Z,7Z,10Z,13Z,16Z)); TG(20:4(5Z,8Z,11Z,14Z)/22:4(7Z,10Z,13Z,16Z)/18:3(9Z,12Z,15Z)); TG(20:4(5Z,8Z,11Z,14Z)/22:4(7Z,10Z,13Z,16Z)/18:4(6Z,9Z,12Z,15Z)); TG(20:4(5Z,8Z,11Z,14Z)/22:4(7Z,10Z,13Z,16Z)/20:4(8Z,11Z,14Z,17Z)); TG(20:4(5Z,8Z,11Z,14Z)/22:4(7Z,10Z,13Z,16Z)/20:5(5Z,8Z,11Z,14Z,17Z)); TG(20:4(5Z,8Z,11Z,14Z)/22:4(7Z,10Z,13Z,16Z)/22:5(7Z,10Z,13Z,16Z,19Z)); TG(20:4(5Z,8Z,11Z,14Z)/22:4(7Z,10Z,13Z,16Z)/22:6(4Z,7Z,10Z,13Z,16Z,19Z)); TG(20:4(5Z,8Z,11Z,14Z)/22:4(7Z,10Z,13Z,16Z)/O-18:0); TG(20:4(5Z,8Z,11Z,14Z)/22:5(4Z,7Z,10Z,13Z,16Z)/20:4(5Z,8Z,11Z,14Z)); TG(20:4(5Z,8Z,11Z,14Z)/22:5(4Z,7Z,10Z,13Z,16Z)/22:2(13Z,16Z)); TG(20:4(5Z,8Z,11Z,14Z)/22:5(4Z,7Z,10Z,13Z,16Z)/22:4(7Z,10Z,13Z,16Z)); TG(20:4(5Z,8Z,11Z,14Z)/22:5(4Z,7Z,10Z,13Z,16Z)/22:5(4Z,7Z,10Z,13Z,16Z)); TG(20:4(5Z,8Z,11Z,14Z)/22:5(4Z,7Z,10Z,13Z,16Z)/18:3(9Z,12Z,15Z)); TG(20:4(5Z,8Z,11Z,14Z)/22:5(4Z,7Z,10Z,13Z,16Z)/18:4(6Z,9Z,12Z,15Z)); TG(20:4(5Z,8Z,11Z,14Z)/22:5(4Z,7Z,10Z,13Z,16Z)/20:4(8Z,11Z,14Z,17Z)); TG(20:4(5Z,8Z,11Z,14Z)/22:5(4Z,7Z,10Z,13Z,16Z)/20:5(5Z,8Z,11Z,14Z,17Z)); TG(20:4(5Z,8Z,11Z,14Z)/22:5(4Z,7Z,10Z,13Z,16Z)/22:5(7Z,10Z,13Z,16Z,19Z)); TG(20:4(5Z,8Z,11Z,14Z)/22:5(4Z,7Z,10Z,13Z,16Z)/22:6(4Z,7Z,10Z,13Z,16Z,19Z)); TG(20:4(5Z,8Z,11Z,14Z)/22:5(4Z,7Z,10Z,13Z,16Z)/O-18:0); TG(20:4(5Z,8Z,11Z,14Z)/18:3(9Z,12Z,15Z)/20:4(5Z,8Z,11Z,14Z)); TG(20:4(5Z,8Z,11Z,14Z)/18:3(9Z,12Z,15Z)/22:2(13Z,16Z)); TG(20:4(5Z,8Z,11Z,14Z)/18:3(9Z,12Z,15Z)/22:4(7Z,10Z,13Z,16Z)); TG(20:4(5Z,8Z,11Z,14Z)/18:3(9Z,12Z,15Z)/22:5(4Z,7Z,10Z,13Z,16Z)); TG(20:4(5Z,8Z,11Z,14Z)/18:3(9Z,12Z,15Z)/18:3(9Z,12Z,15Z)); TG(20:4(5Z,8Z,11Z,14Z)/18:3(9Z,12Z,15Z)/18:4(6Z,9Z,12Z,15Z)); TG(20:4(5Z,8Z,11Z,14Z)/18:3(9Z,12Z,15Z)/20:4(8Z,11Z,14Z,17Z)); TG(20:4(5Z,8Z,11Z,14Z)/18:3(9Z,12Z,15Z)/20:5(5Z,8Z,11Z,14Z,17Z)); TG(20:4(5Z,8Z,11Z,14Z)/18:3(9Z,12Z,15Z)/22:5(7Z,10Z,13Z,16Z,19Z)); TG(20:4(5Z,8Z,11Z,14Z)/18:3(9Z,12Z,15Z)/22:6(4Z,7Z,10Z,13Z,16Z,19Z)); TG(20:4(5Z,8Z,11Z,14Z)/18:3(9Z,12Z,15Z)/O-18:0); TG(20:4(5Z,8Z,11Z,14Z)/18:4(6Z,9Z,12Z,15Z)/20:4(5Z,8Z,11Z,14Z)); TG(20:4(5Z,8Z,11Z,14Z)/18:4(6Z,9Z,12Z,15Z)/22:2(13Z,16Z)); TG(20:4(5Z,8Z,11Z,14Z)/18:4(6Z,9Z,12Z,15Z)/22:4(7Z,10Z,13Z,16Z)); TG(20:4(5Z,8Z,11Z,14Z)/18:4(6Z,9Z,12Z,15Z)/22:5(4Z,7Z,10Z,13Z,16Z)); TG(20:4(5Z,8Z,11Z,14Z)/18:4(6Z,9Z,12Z,15Z)/18:3(9Z,12Z,15Z)); TG(20:4(5Z,8Z,11Z,14Z)/18:4(6Z,9Z,12Z,15Z)/18:4(6Z,9Z,12Z,15Z)); TG(20:4(5Z,8Z,11Z,14Z)/18:4(6Z,9Z,12Z,15Z)/20:4(8Z,11Z,14Z,17Z)); TG(20:4(5Z,8Z,11Z,14Z)/18:4(6Z,9Z,12Z,15Z)/20:5(5Z,8Z,11Z,14Z,17Z)); TG(20:4(5Z,8Z,11Z,14Z)/18:4(6Z,9Z,12Z,15Z)/22:5(7Z,10Z,13Z,16Z,19Z)); TG(20:4(5Z,8Z,11Z,14Z)/18:4(6Z,9Z,12Z,15Z)/22:6(4Z,7Z,10Z,13Z,16Z,19Z)); TG(20:4(5Z,8Z,11Z,14Z)/18:4(6Z,9Z,12Z,15Z)/O-18:0); TG(20:4(5Z,8Z,11Z,14Z)/20:4(8Z,11Z,14Z,17Z)/20:4(5Z,8Z,11Z,14Z)); TG(20:4(5Z,8Z,11Z,14Z)/20:4(8Z,11Z,14Z,17Z)/22:2(13Z,16Z)); TG(20:4(5Z,8Z,11Z,14Z)/20:4(8Z,11Z,14Z,17Z)/22:4(7Z,10Z,13Z,16Z)); TG(20:4(5Z,8Z,11Z,14Z)/20:4(8Z,11Z,14Z,17Z)/22:5(4Z,7Z,10Z,13Z,16Z)); TG(20:4(5Z,8Z,11Z,14Z)/20:4(8Z,11Z,14Z,17Z)/18:3(9Z,12Z,15Z)); TG(20:4(5Z,8Z,11Z,14Z)/20:4(8Z,11Z,14Z,17Z)/18:4(6Z,9Z,12Z,15Z)); TG(20:4(5Z,8Z,11Z,14Z)/20:4(8Z,11Z,14Z,17Z)/20:4(8Z,11Z,14Z,17Z)); TG(20:4(5Z,8Z,11Z,14Z)/20:4(8Z,11Z,14Z,17Z)/20:5(5Z,8Z,11Z,14Z,17Z)); TG(20:4(5Z,8Z,11Z,14Z)/20:4(8Z,11Z,14Z,17Z)/22:5(7Z,10Z,13Z,16Z,19Z)); TG(20:4(5Z,8Z,11Z,14Z)/20:4(8Z,11Z,14Z,17Z)/22:6(4Z,7Z,10Z,13Z,16Z,19Z)); TG(20:4(5Z,8Z,11Z,14Z)/20:4(8Z,11Z,14Z,17Z)/O-18:0); TG(20:4(5Z,8Z,11Z,14Z)/20:5(5Z,8Z,11Z,14Z,17Z)/20:4(5Z,8Z,11Z,14Z)); TG(20:4(5Z,8Z,11Z,14Z)/20:5(5Z,8Z,11Z,14Z,17Z)/22:2(13Z,16Z)); TG(20:4(5Z,8Z,11Z,14Z)/20:5(5Z,8Z,11Z,14Z,17Z)/22:4(7Z,10Z,13Z,16Z)); TG(20:4(5Z,8Z,11Z,14Z)/20:5(5Z,8Z,11Z,14Z,17Z)/22:5(4Z,7Z,10Z,13Z,16Z)); TG(20:4(5Z,8Z,11Z,14Z)/20:5(5Z,8Z,11Z,14Z,17Z)/18:3(9Z,12Z,15Z)); TG(20:4(5Z,8Z,11Z,14Z)/20:5(5Z,8Z,11Z,14Z,17Z)/18:4(6Z,9Z,12Z,15Z)); TG(20:4(5Z,8Z,11Z,14Z)/20:5(5Z,8Z,11Z,14Z,17Z)/20:4(8Z,11Z,14Z,17Z)); TG(20:4(5Z,8Z,11Z,14Z)/20:5(5Z,8Z,11Z,14Z,17Z)/20:5(5Z,8Z,11Z,14Z,17Z)); TG(20:4(5Z,8Z,11Z,14Z)/20:5(5Z,8Z,11Z,14Z,17Z)/22:5(7Z,10Z,13Z,16Z,19Z)); TG(20:4(5Z,8Z,11Z,14Z)/20:5(5Z,8Z,11Z,14Z,17Z)/22:6(4Z,7Z,10Z,13Z,16Z,19Z)); TG(20:4(5Z,8Z,11Z,14Z)/20:5(5Z,8Z,11Z,14Z,17Z)/O-18:0); TG(20:4(5Z,8Z,11Z,14Z)/22:5(7Z,10Z,13Z,16Z,19Z)/20:4(5Z,8Z,11Z,14Z)); TG(20:4(5Z,8Z,11Z,14Z)/22:5(7Z,10Z,13Z,16Z,19Z)/22:2(13Z,16Z)); TG(20:4(5Z,8Z,11Z,14Z)/22:5(7Z,10Z,13Z,16Z,19Z)/22:4(7Z,10Z,13Z,16Z)); TG(20:4(5Z,8Z,11Z,14Z)/22:5(7Z,10Z,13Z,16Z,19Z)/22:5(4Z,7Z,10Z,13Z,16Z)); TG(20:4(5Z,8Z,11Z,14Z)/22:5(7Z,10Z,13Z,16Z,19Z)/18:3(9Z,12Z,15Z)); TG(20:4(5Z,8Z,11Z,14Z)/22:5(7Z,10Z,13Z,16Z,19Z)/18:4(6Z,9Z,12Z,15Z)); TG(20:4(5Z,8Z,11Z,14Z)/22:5(7Z,10Z,13Z,16Z,19Z)/20:4(8Z,11Z,14Z,17Z)); TG(20:4(5Z,8Z,11Z,14Z)/22:5(7Z,10Z,13Z,16Z,19Z)/20:5(5Z,8Z,11Z,14Z,17Z)); TG(20:4(5Z,8Z,11Z,14Z)/22:5(7Z,10Z,13Z,16Z,19Z)/22:5(7Z,10Z,13Z,16Z,19Z)); TG(20:4(5Z,8Z,11Z,14Z)/22:5(7Z,10Z,13Z,16Z,19Z)/22:6(4Z,7Z,10Z,13Z,16Z,19Z)); TG(20:4(5Z,8Z,11Z,14Z)/22:5(7Z,10Z,13Z,16Z,19Z)/O-18:0); TG(20:4(5Z,8Z,11Z,14Z)/22:6(4Z,7Z,10Z,13Z,16Z,19Z)/20:4(5Z,8Z,11Z,14Z)); TG(20:4(5Z,8Z,11Z,14Z)/22:6(4Z,7Z,10Z,13Z,16Z,19Z)/22:2(13Z,16Z)); TG(20:4(5Z,8Z,11Z,14Z)/22:6(4Z,7Z,10Z,13Z,16Z,19Z)/22:4(7Z,10Z,13Z,16Z)); TG(20:4(5Z,8Z,11Z,14Z)/22:6(4Z,7Z,10Z,13Z,16Z,19Z)/22:5(4Z,7Z,10Z,13Z,16Z)); TG(20:4(5Z,8Z,11Z,14Z)/22:6(4Z,7Z,10Z,13Z,16Z,19Z)/18:3(9Z,12Z,15Z)); TG(20:4(5Z,8Z,11Z,14Z)/22:6(4Z,7Z,10Z,13Z,16Z,19Z)/18:4(6Z,9Z,12Z,15Z)); TG(20:4(5Z,8Z,11Z,14Z)/22:6(4Z,7Z,10Z,13Z,16Z,19Z)/20:4(8Z,11Z,14Z,17Z)); TG(20:4(5Z,8Z,11Z,14Z)/22:6(4Z,7Z,10Z,13Z,16Z,19Z)/20:5(5Z,8Z,11Z,14Z,17Z)); TG(20:4(5Z,8Z,11Z,14Z)/22:6(4Z,7Z,10Z,13Z,16Z,19Z)/22:5(7Z,10Z,13Z,16Z,19Z)); TG(20:4(5Z,8Z,11Z,14Z)/22:6(4Z,7Z,10Z,13Z,16Z,19Z)/22:6(4Z,7Z,10Z,13Z,16Z,19Z)); TG(20:4(5Z,8Z,11Z,14Z)/22:6(4Z,7Z,10Z,13Z,16Z,19Z)/O-18:0); TG(20:4(5Z,8Z,11Z,14Z)/O-18:0/20:4(5Z,8Z,11Z,14Z)); TG(20:4(5Z,8Z,11Z,14Z)/O-18:0/22:2(13Z,16Z)); TG(20:4(5Z,8Z,11Z,14Z)/O-18:0/22:4(7Z,10Z,13Z,16Z)); TG(20:4(5Z,8Z,11Z,14Z)/O-18:0/22:5(4Z,7Z,10Z,13Z,16Z)); TG(20:4(5Z,8Z,11Z,14Z)/O-18:0/18:3(9Z,12Z,15Z)); TG(20:4(5Z,8Z,11Z,14Z)/O-18:0/18:4(6Z,9Z,12Z,15Z))